Aminosugar metabolism in Paenibacillus graminis
Subsystem of Paenibacillus_graminis_C4D1M (opencobra/cobratoolbox), a genome-scale metabolic model of Paenibacillus graminis. It holds 12 reactions and 21 genes.

reaction | equation | compartment | EC | gene rule | PMID
ACGAMK: N-acetylglucosamine kinase | ATP + N-acetyl-D-glucosamine => H+ + ADP + N-acetyl-D-glucosamine 6-phosphate(2-) | cytosol | 2.7.1.59 | - | -
AGDC: N-acetylglucosamine-6-phosphate deacetylase | H2O + N-acetyl-D-glucosamine 6-phosphate(2-) => acetate + D-Glucosamine 6-phosphate | cytosol | 3.5.1.25 | g.1267.peg.833 | -
G6PDA: glucosamine-6-phosphate deaminase | H2O + D-Glucosamine 6-phosphate => Ammonium + D-Fructose 6-phosphate | cytosol | 3.5.99.6 | g.1267.peg.918 | -
GF6PTA: glutamine-fructose-6-phosphate transaminase | D-Fructose 6-phosphate + L-glutamine => L-glutamate(1-) + D-Glucosamine 6-phosphate | cytosol | 2.6.1.16 | g.1267.peg.5667 or g.1267.peg.1950 | -
AMANAPEr: N-acetylmannosamine 6-phosphate epimerase | N-acetyl-D-mannosamine 6-phosphate(2-) <=> N-acetyl-D-glucosamine 6-phosphate(2-) | cytosol | 5.1.3.9 | g.1267.peg.6158 | -
CDPGHL: CDPglucose 4,6-hydro-lyase | CDPglucose => H2O + CDP-4-dehydro-6-deoxy-D-glucose | cytosol | - | g.1267.peg.4023 | -
UAGDP: UDP-N-acetylglucosamine diphosphorylase | H+ + UTP + N-Acetyl-D-glucosamine 1-phosphate => Diphosphate + UDP-N-acetyl-alpha-D-glucosamine(2-) | cytosol | 2.7.7.23 | (g.1267.peg.5568 and g.1267.peg.5568) or g.1267.peg.4241 | -
UAG2E: UDP-N-acetylglucosamine 2-epimerase | UDP-N-acetyl-alpha-D-glucosamine(2-) <=> UDP-N-acetyl-D-mannosamine | cytosol | 5.1.3.14 | g.1267.peg.4800 or g.1267.peg.1329 | -
UAG2EMA: UDP-N-acetyl-D-glucosamine 2-epimerase (Hydrolysis) | H2O + UDP-N-acetyl-alpha-D-glucosamine(2-) <=> H+ + UDP + N-acetyl-D-mannosamine | cytosol | 3.2.1.183, 5.1.3.14, 5.1.3.7 | g.1267.peg.1329 or g.1267.peg.4800 | -
UAG4E: UDP-N-acetylglucosamine 4-epimerase | UDP-N-acetyl-alpha-D-glucosamine(2-) <=> UDP-N-acetyl-D-galactosamine(2-) | cytosol | 5.1.3.2, 5.1.3.7 | g.1267.peg.4880 or g.1267.peg.2964 or g.1267.peg.1682 or g.1267.peg.5709 or g.1267.peg.2460 or g.1267.peg.1116 or g.1267.peg.1673 or g.1267.peg.5562 or g.1267.peg.1288 | -
UAGAAT: UDP-N-acetylglucosamine acyltransferase | (R)-3-Hydroxytetradecanoyl-[acyl-carrier protein] + UDP-N-acetyl-alpha-D-glucosamine(2-) <=> acyl carrier protein + UDP-3-O-(3-hydroxytetradecanoyl)-N-acetylglucosamine | cytosol | 2.3.1.129 | g.1267.peg.1923 | -
UAGCVT_r: UDP-N-acetylglucosamine 1-carboxyvinyltransferase (EC 2.5.1.7) | UDP-N-acetyl-alpha-D-glucosamine(2-) + Phosphoenolpyruvate <=> phosphate + UDP-N-acetyl-3-O-(1-carboxyvinyl)-D-glucosamine | cytosol | 2.5.1.7 | g.1267.peg.5018 | -

Genes: g.1267.peg.833, g.1267.peg.6158, g.1267.peg.4023, g.1267.peg.918, g.1267.peg.5667, g.1267.peg.1950, g.1267.peg.4800, g.1267.peg.1329, g.1267.peg.4880, g.1267.peg.2964, g.1267.peg.1682, g.1267.peg.5709, g.1267.peg.2460, g.1267.peg.1116, g.1267.peg.1673, g.1267.peg.5562, g.1267.peg.1288, g.1267.peg.1923, g.1267.peg.5018, g.1267.peg.5568, g.1267.peg.4241